AGORA2 Escherichia coli p0305293 7: Transport, periplasmatic (part 5 of 6)
Organism: Escherichia coli p0305293 7
1133 reactions.

reaction | equation | compartment | EC | gene rule | PMID
Menaquinone 8 diffusion extracellular to periplasm | Menaquinone 8 [extracellular space] ⇌ Menaquinone 8 [periplasm] | several | - | - | -
Mn2+ diffusion extracellular to periplasm | Mn2+ [extracellular space] ⇌ Mn2+ [periplasm] | several | - | - | -
manganese transport in via proton symport, periplasmatic | H+ [periplasm] + Mn2+ [periplasm] → H+ [cytosol] + Mn2+ [cytosol] | several | - | - | -
D-Mannitol diffusion extracellular to periplasm | D-Mannitol [extracellular space] ⇌ D-Mannitol [periplasm] | several | - | - | -
mannitol transport via PEP:Pyr PTS, periplasmatic | D-Mannitol [periplasm] + Phosphoenolpyruvate [cytosol] → D-Mannitol 1-phosphate [cytosol] + Pyruvate [cytosol] | several | - | - | -
3-(n-Morpholino)Propanesulfonic Acid diffusion extracellular to periplasm | 3-(n-Morpholino)Propanesulfonic Acid [extracellular space] ⇌ 3-(n-Morpholino)Propanesulfonic Acid [periplasm] | several | - | - | -
MOPS transport via ABC system, periplasmatic | ATP [cytosol] + H2O [cytosol] + 3-(n-Morpholino)Propanesulfonic Acid [periplasm] → ADP [cytosol] + H+ [cytosol] + 3-(n-Morpholino)Propanesulfonic Acid [cytosol] + phosphate [cytosol] | several | - | - | -
Menaquinone 7 secretion, periplasmatic | Menaquinone 7 [cytosol] → Menaquinone 7 [periplasm] | several | - | - | -
Menaquinone 7 diffusion extracellular to periplasm | Menaquinone 7 [extracellular space] ⇌ Menaquinone 7 [periplasm] | several | - | - | -
Morphine 3-Glucuronide diffusion extracellular to periplasm | Morphine 3-Glucuronide [extracellular space] ⇌ Morphine 3-Glucuronide [periplasm] | several | - | - | -
Glucuronate transport in via proton symport Morphine 3-Glucuronide, periplasmatic | H+ [periplasm] + Morphine 3-Glucuronide [periplasm] → H+ [cytosol] + Morphine 3-Glucuronide [cytosol] | several | - | - | -
Morphine 6-Glucuronide diffusion extracellular to periplasm | Morphine 6-Glucuronide [extracellular space] ⇌ Morphine 6-Glucuronide [periplasm] | several | - | - | -
Glucuronate transport in via proton symport Morphine 6-Glucuronide, periplasmatic | H+ [periplasm] + Morphine 6-Glucuronide [periplasm] → H+ [cytosol] + Morphine 6-Glucuronide [cytosol] | several | - | - | -
beta-glucuronidase reaction product export Morphine, periplasmatic | Morphine [cytosol] → Morphine [periplasm] | several | - | - | -
Morphine diffusion extracellular to periplasm | Morphine [extracellular space] ⇌ Morphine [periplasm] | several | - | - | -
methanesulfonate diffusion extracellular to periplasm | methanesulfonate [extracellular space] ⇌ methanesulfonate [periplasm] | several | - | - | -
methanesulfonate transport via ABC system (periplasm), periplasmatic | ATP [cytosol] + H2O [cytosol] + methanesulfonate [periplasm] → ADP [cytosol] + H+ [cytosol] + methanesulfonate [cytosol] + phosphate [cytosol] | several | - | - | -
Transport of Thf, Extracellular , periplasmatic | 5-Methyltetrahydrofolate [cytosol] → 5-Methyltetrahydrofolate [periplasm] | several | - | - | -
Metronidazole Beta-D-Glucuronide diffusion extracellular to periplasm | Metronidazole Beta-D-Glucuronide [extracellular space] ⇌ Metronidazole Beta-D-Glucuronide [periplasm] | several | - | - | -
Glucuronate transport in via proton symport Metronidazole Beta-D-Glucuronide, periplasmatic | H+ [periplasm] + Metronidazole Beta-D-Glucuronide [periplasm] → H+ [cytosol] + Metronidazole Beta-D-Glucuronide [cytosol] | several | - | - | -
beta-glucuronidase reaction product export Metronidazole, periplasmatic | Metronidazole [cytosol] → Metronidazole [periplasm] | several | - | - | -
Metronidazole diffusion extracellular to periplasm | Metronidazole [extracellular space] ⇌ Metronidazole [periplasm] | several | - | - | -
Sodium diffusion extracellular to periplasm | Sodium [extracellular space] ⇌ Sodium [periplasm] | several | - | - | -
Nicotinic acid transport by proton symport reversible, periplasmatic | H+ [cytosol] + Nicotinate [cytosol] ⇌ H+ [periplasm] + Nicotinate [periplasm] | several | - | - | -
Nicotinate diffusion extracellular to periplasm | Nicotinate [extracellular space] ⇌ Nicotinate [periplasm] | several | - | - | -
Sodium Proton Antiporter (H:Na Is 1:1), periplasmatic | H+ [periplasm] + Sodium [cytosol] ⇌ H+ [cytosol] + Sodium [periplasm] | several | - | - | -
Nicotinamide transport by proton symport reversible, periplasmatic | H+ [cytosol] + Nicotinamide [cytosol] ⇌ H+ [periplasm] + Nicotinamide [periplasm] | several | - | - | -
Nicotinamide diffusion extracellular to periplasm | Nicotinamide [extracellular space] ⇌ Nicotinamide [periplasm] | several | - | - | -
Nitrosochloramphenicol diffusion extracellular to periplasm | Nitrosochloramphenicol [extracellular space] ⇌ Nitrosochloramphenicol [periplasm] | several | - | - | -
Transport of Ammonium ion, periplasmatic | Ammonium [periplasm] ⇌ Ammonium [cytosol] | several | - | - | -
Ammonium diffusion extracellular to periplasm | Ammonium [extracellular space] ⇌ Ammonium [periplasm] | several | - | - | -
NMN diffusion extracellular to periplasm | NMN [extracellular space] ⇌ NMN [periplasm] | several | - | - | -
NMN permease, periplasmatic | NMN [periplasm] → NMN [cytosol] | several | - | - | -
Nitrite diffusion extracellular to periplasm | Nitrite [extracellular space] ⇌ Nitrite [periplasm] | several | - | - | -
nitrite transport in via proton symport, irreversible, periplasmatic | H+ [periplasm] + Nitrite [periplasm] → H+ [cytosol] + Nitrite [cytosol] | several | - | - | -
nitrate transport in via nitrite antiport, periplasmatic | Nitrite [cytosol] + Nitrate [periplasm] → Nitrite [periplasm] + Nitrate [cytosol] | several | - | - | -
Nitrate diffusion extracellular to periplasm | Nitrate [extracellular space] ⇌ Nitrate [periplasm] | several | - | - | -
nitrate transport via ABC system, periplasmatic | ATP [cytosol] + H2O [cytosol] + Nitrate [periplasm] → ADP [cytosol] + H+ [cytosol] + Nitrate [cytosol] + phosphate [cytosol] | several | 3.6.3.26 | - | -
Nisoldipine (M5) Glucuronide diffusion extracellular to periplasm | Nisoldipine (M5) Glucuronide [extracellular space] ⇌ Nisoldipine (M5) Glucuronide [periplasm] | several | - | - | -
Glucuronate transport in via proton symport Nisoldipine (M5) Glucuronide, periplasmatic | H+ [periplasm] + Nisoldipine (M5) Glucuronide [periplasm] → H+ [cytosol] + Nisoldipine (M5) Glucuronide [cytosol] | several | - | - | -
beta-glucuronidase reaction product export Nisoldipine (M5), periplasmatic | Nisoldipine (M5) [cytosol] → Nisoldipine (M5) [periplasm] | several | - | - | -
Nisoldipine (M5) diffusion extracellular to periplasm | Nisoldipine (M5) [extracellular space] ⇌ Nisoldipine (M5) [periplasm] | several | - | - | -
Norverapamil Glucuronide diffusion extracellular to periplasm | Norverapamil Glucuronide [extracellular space] ⇌ Norverapamil Glucuronide [periplasm] | several | - | - | -
Glucuronate transport in via proton symport Norverapamil Glucuronide, periplasmatic | H+ [periplasm] + Norverapamil Glucuronide [periplasm] → H+ [cytosol] + Norverapamil Glucuronide [cytosol] | several | - | - | -
Norverapamil diffusion extracellular to periplasm | Norverapamil [extracellular space] ⇌ Norverapamil [periplasm] | several | - | - | -
Nitrazepam, Benzalin, Neozepam diffusion extracellular to periplasm | Nitrazepam, Benzalin, Neozepam [extracellular space] ⇌ Nitrazepam, Benzalin, Neozepam [periplasm] | several | - | - | -
N-Hydroxylated Phenacetin Glucuronide diffusion extracellular to periplasm | N-Hydroxylated Phenacetin Glucuronide [extracellular space] ⇌ N-Hydroxylated Phenacetin Glucuronide [periplasm] | several | - | - | -
Glucuronate transport in via proton symport N-Hydroxylated Phenacetin Glucuronide, periplasmatic | N-Hydroxylated Phenacetin Glucuronide [periplasm] + H+ [periplasm] → N-Hydroxylated Phenacetin Glucuronide [cytosol] + H+ [cytosol] | several | - | - | -
beta-glucuronidase reaction product export N-Hydroxylated Phenacetin, periplasmatic | N-Hydroxylated Phenacetin [cytosol] → N-Hydroxylated Phenacetin [periplasm] | several | - | - | -
N-Hydroxylated Phenacetin diffusion extracellular to periplasm | N-Hydroxylated Phenacetin [extracellular space] ⇌ N-Hydroxylated Phenacetin [periplasm] | several | - | - | -
O2 transport in via diffusion, periplasmatic | O2 [periplasm] → O2 [cytosol] | several | - | - | -
O2 diffusion extracellular to periplasm | O2 [extracellular space] ⇌ O2 [periplasm] | several | - | - | -
O-Desmethylepigalantamine Glucuronide diffusion extracellular to periplasm | O-Desmethylepigalantamine Glucuronide [extracellular space] ⇌ O-Desmethylepigalantamine Glucuronide [periplasm] | several | - | - | -
Glucuronate transport in via proton symport O-Desmethylepigalantamine Glucuronide, periplasmatic | H+ [periplasm] + O-Desmethylepigalantamine Glucuronide [periplasm] → H+ [cytosol] + O-Desmethylepigalantamine Glucuronide [cytosol] | several | - | - | -
beta-glucuronidase reaction product export O-Desmethylepigalantamine, periplasmatic | O-Desmethylepigalantamine [cytosol] → O-Desmethylepigalantamine [periplasm] | several | - | - | -
O-Desmethylepigalantamine diffusion extracellular to periplasm | O-Desmethylepigalantamine [extracellular space] ⇌ O-Desmethylepigalantamine [periplasm] | several | - | - | -
O-Desmethylgalantamine Glucuronide diffusion extracellular to periplasm | O-Desmethylgalantamine Glucuronide [extracellular space] ⇌ O-Desmethylgalantamine Glucuronide [periplasm] | several | - | - | -
Glucuronate transport in via proton symport O-Desmethylgalantamine Glucuronide, periplasmatic | H+ [periplasm] + O-Desmethylgalantamine Glucuronide [periplasm] → H+ [cytosol] + O-Desmethylgalantamine Glucuronide [cytosol] | several | - | - | -
beta-glucuronidase reaction product export O-Desmethylgalantamine, periplasmatic | O-Desmethylgalantamine [cytosol] → O-Desmethylgalantamine [periplasm] | several | - | - | -
O-Desmethylgalantamine diffusion extracellular to periplasm | O-Desmethylgalantamine [extracellular space] ⇌ O-Desmethylgalantamine [periplasm] | several | - | - | -
Etravarine Monohydroxylated Glucuronide (M7) diffusion extracellular to periplasm | Etravarine Monohydroxylated Glucuronide (M7) [extracellular space] ⇌ Etravarine Monohydroxylated Glucuronide (M7) [periplasm] | several | - | - | -
Glucuronate transport in via proton symport Etravarine Monohydroxylated Glucuronide (M7), periplasmatic | H+ [periplasm] + Etravarine Monohydroxylated Glucuronide (M7) [periplasm] → H+ [cytosol] + Etravarine Monohydroxylated Glucuronide (M7) [cytosol] | several | - | - | -
beta-glucuronidase reaction product export Etravarine Monohydroxylated (M1  M2  M3), periplasmatic | Etravarine Monohydroxylated (M1, M2, M3) [cytosol] → Etravarine Monohydroxylated (M1, M2, M3) [periplasm] | several | - | - | -
Etravarine Monohydroxylated (M1, M2, M3) diffusion extracellular to periplasm | Etravarine Monohydroxylated (M1, M2, M3) [extracellular space] ⇌ Etravarine Monohydroxylated (M1, M2, M3) [periplasm] | several | - | - | -
Phenobarbital O-Glucuronide diffusion extracellular to periplasm | Phenobarbital O-Glucuronide [extracellular space] ⇌ Phenobarbital O-Glucuronide [periplasm] | several | - | - | -
Glucuronate transport in via proton symport Phenobarbital O-Glucuronide, periplasmatic | H+ [periplasm] + Phenobarbital O-Glucuronide [periplasm] → H+ [cytosol] + Phenobarbital O-Glucuronide [cytosol] | several | - | - | -
beta-glucuronidase reaction product export P-Hydroxyphenobarbital, periplasmatic | P-Hydroxyphenobarbital [cytosol] → P-Hydroxyphenobarbital [periplasm] | several | - | - | -
P-Hydroxyphenobarbital diffusion extracellular to periplasm | P-Hydroxyphenobarbital [extracellular space] ⇌ P-Hydroxyphenobarbital [periplasm] | several | - | - | -
phenylacetate diffusion extracellular to periplasm | phenylacetate [extracellular space] ⇌ phenylacetate [periplasm] | several | - | - | -
phenylacetate transport in via proton symporter, periplasmatic | H+ [periplasm] + phenylacetate [periplasm] ⇌ H+ [cytosol] + phenylacetate [cytosol] | several | - | - | -
Lead diffusion extracellular to periplasm | Lead [extracellular space] ⇌ Lead [periplasm] | several | - | - | -
Lead (Pb+2) ABC transporter, periplasmatic | ATP [cytosol] + H2O [cytosol] + Lead [cytosol] → ADP [cytosol] + H+ [cytosol] + Lead [periplasm] + phosphate [cytosol] | several | - | - | -
p-Cresol diffusion extracellular to periplasm | p-Cresol [extracellular space] ⇌ p-Cresol [periplasm] | several | - | - | -
p-cresol transport via proton symport, periplasmatic | H+ [periplasm] + p-Cresol [periplasm] ⇌ H+ [cytosol] + p-Cresol [cytosol] | several | - | - | -
Protoheme diffusion extracellular to periplasm | Protoheme [extracellular space] ⇌ Protoheme [periplasm] | several | - | - | -
Heme transport via ABC system, periplasmatic | ATP [cytosol] + H2O [cytosol] + Protoheme [periplasm] → ADP [cytosol] + H+ [cytosol] + Protoheme [cytosol] + phosphate [cytosol] | several | - | - | -
L-phenylalanine diffusion extracellular to periplasm | L-phenylalanine [extracellular space] ⇌ L-phenylalanine [periplasm] | several | - | - | -
L-phenylalanine transport via proton symport, periplasmatic | H+ [periplasm] + L-phenylalanine [periplasm] → H+ [cytosol] + L-phenylalanine [cytosol] | several | - | - | -
Transport of L-Phenylalanine  via Diffusion, periplasmatic | L-phenylalanine [periplasm] ⇌ L-phenylalanine [cytosol] | several | - | - | -
3-(3-Hydroxyphenyl)Propionate Glucuronide diffusion extracellular to periplasm | 3-(3-Hydroxyphenyl)Propionate Glucuronide [extracellular space] ⇌ 3-(3-Hydroxyphenyl)Propionate Glucuronide [periplasm] | several | - | - | -
Glucuronate transport in via proton symport 3-(3-Hydroxyphenyl)Propionate Glucuronide, periplasmatic | H+ [periplasm] + 3-(3-Hydroxyphenyl)Propionate Glucuronide [periplasm] → H+ [cytosol] + 3-(3-Hydroxyphenyl)Propionate Glucuronide [cytosol] | several | - | - | -
beta-glucuronidase reaction product export 3-(3-hydroxyphenyl)propionate, periplasmatic | p-hydroxyphenylpropionic acid [cytosol] → p-hydroxyphenylpropionic acid [periplasm] | several | - | - | -
p-hydroxyphenylpropionic acid diffusion extracellular to periplasm | p-hydroxyphenylpropionic acid [extracellular space] ⇌ p-hydroxyphenylpropionic acid [periplasm] | several | - | - | -
Phenacetin Glucuronide diffusion extracellular to periplasm | Phenacetin Glucuronide [extracellular space] ⇌ Phenacetin Glucuronide [periplasm] | several | - | - | -
Glucuronate transport in via proton symport Phenacetin Glucuronide, periplasmatic | H+ [periplasm] + Phenacetin Glucuronide [periplasm] → H+ [cytosol] + Phenacetin Glucuronide [cytosol] | several | - | - | -
Pimelate diffusion extracellular to periplasm | Pimelate [extracellular space] ⇌ Pimelate [periplasm] | several | - | - | -
pimelate transport via diffusion, reversible, periplasmatic | Pimelate [periplasm] ⇌ Pimelate [cytosol] | several | - | - | -
phosphate transport via ABC system, periplasmatic | ATP [cytosol] + H2O [cytosol] + phosphate [periplasm] → ADP [cytosol] + H+ [cytosol] + 2 phosphate [cytosol] | several | - | - | -
PIt6b irreversible, periplasmatic | H+ [periplasm] + phosphate [periplasm] → H+ [cytosol] + phosphate [cytosol] | several | - | - | -
PIt7ir, periplasmatic | 3 Sodium [periplasm] + phosphate [periplasm] → 3 Sodium [cytosol] + phosphate [cytosol] | several | - | - | -
hydrogenphosphate diffusion extracellular to periplasm | phosphate [extracellular space] ⇌ phosphate [periplasm] | several | - | - | -
(R)-Pantothenate diffusion extracellular to periplasm | (R)-Pantothenate [extracellular space] ⇌ (R)-Pantothenate [periplasm] | several | - | - | -
Pantothenate sodium symporter, periplasmatic | Sodium [periplasm] + (R)-Pantothenate [periplasm] → Sodium [cytosol] + (R)-Pantothenate [cytosol] | several | - | - | -
Propionate transport via proton symport reversible, periplasmatic | H+ [cytosol] + Propionate [cytosol] ⇌ H+ [periplasm] + Propionate [periplasm] | several | - | - | -
propionate diffusion extracellular to periplasm | Propionate [extracellular space] ⇌ Propionate [periplasm] | several | - | - | -
Diphosphate export via proton symport, periplasmatic | H+ [cytosol] + Diphosphate [cytosol] → H+ [periplasm] + Diphosphate [periplasm] | several | - | - | -
Diphosphate diffusion extracellular to periplasm | Diphosphate [extracellular space] ⇌ Diphosphate [periplasm] | several | - | - | -
Phenylpropanoate diffusion extracellular to periplasm | Phenylpropanoate [extracellular space] ⇌ Phenylpropanoate [periplasm] | several | - | - | -
3-phenylpropionate transport via proton symport, reversible, periplasmatic | H+ [periplasm] + Phenylpropanoate [periplasm] ⇌ H+ [cytosol] + Phenylpropanoate [cytosol] | several | - | - | -
Probenecid Acyl Beta-D-Glucuronide diffusion extracellular to periplasm | Probenecid Acyl Beta-D-Glucuronide [extracellular space] ⇌ Probenecid Acyl Beta-D-Glucuronide [periplasm] | several | - | - | -
Glucuronate transport in via proton symport Probenecid Acyl Beta-D-Glucuronide, periplasmatic | H+ [periplasm] + Probenecid Acyl Beta-D-Glucuronide [periplasm] → H+ [cytosol] + Probenecid Acyl Beta-D-Glucuronide [cytosol] | several | - | - | -
beta-glucuronidase reaction product export Probenecid, periplasmatic | Probenecid [cytosol] → Probenecid [periplasm] | several | - | - | -
Probenecid diffusion extracellular to periplasm | Probenecid [extracellular space] ⇌ Probenecid [periplasm] | several | - | - | -
Prontosil Glucuronide diffusion extracellular to periplasm | Prontosil Glucuronide [extracellular space] ⇌ Prontosil Glucuronide [periplasm] | several | - | - | -
Glucuronate transport in via proton symport Prontosil Glucuronide, periplasmatic | H+ [periplasm] + Prontosil Glucuronide [periplasm] → H+ [cytosol] + Prontosil Glucuronide [cytosol] | several | - | - | -
beta-glucuronidase reaction product export Prontosil, periplasmatic | Prontosil [cytosol] → Prontosil [periplasm] | several | - | - | -
Prontosil diffusion extracellular to periplasm | Prontosil [extracellular space] ⇌ Prontosil [periplasm] | several | - | - | -
Propranolol Glucuronide diffusion extracellular to periplasm | Propranolol Glucuronide [extracellular space] ⇌ Propranolol Glucuronide [periplasm] | several | - | - | -
Glucuronate transport in via proton symport Propranolol Glucuronide, periplasmatic | H+ [periplasm] + Propranolol Glucuronide [periplasm] → H+ [cytosol] + Propranolol Glucuronide [cytosol] | several | - | - | -
beta-glucuronidase reaction product export Propranolol, periplasmatic | Propranolol [cytosol] → Propranolol [periplasm] | several | - | - | -
Propranolol diffusion extracellular to periplasm | Propranolol [extracellular space] ⇌ Propranolol [periplasm] | several | - | - | -
L-proline diffusion extracellular to periplasm | L-proline [extracellular space] ⇌ L-proline [periplasm] | several | - | - | -
Transport of Proline via Pat4, periplasmatic | L-proline [periplasm] ⇌ L-proline [cytosol] | several | - | - | -
L-proline transport via ABC system, periplasmatic | ATP [cytosol] + H2O [cytosol] + L-proline [periplasm] → ADP [cytosol] + H+ [cytosol] + phosphate [cytosol] + L-proline [cytosol] | several | - | - | -
L proline transport in via proton symport, periplasmatic | H+ [periplasm] + L-proline [periplasm] → H+ [cytosol] + L-proline [cytosol] | several | - | - | -
Na+/Proline-L Symporter, periplasmatic | Sodium [periplasm] + L-proline [periplasm] → Sodium [cytosol] + L-proline [cytosol] | several | - | - | -
Paroxetine Mii Glucuronide diffusion extracellular to periplasm | Paroxetine Mii Glucuronide [extracellular space] ⇌ Paroxetine Mii Glucuronide [periplasm] | several | - | - | -
Glucuronate transport in via proton symport Paroxetine Mii Glucuronide, periplasmatic | H+ [periplasm] + Paroxetine Mii Glucuronide [periplasm] → H+ [cytosol] + Paroxetine Mii Glucuronide [cytosol] | several | - | - | -
beta-glucuronidase reaction product export Paroxetine Mii, periplasmatic | Paroxetine Mii [cytosol] → Paroxetine Mii [periplasm] | several | - | - | -
Paroxetine Mii diffusion extracellular to periplasm | Paroxetine Mii [extracellular space] ⇌ Paroxetine Mii [periplasm] | several | - | - | -
Paroxetine Mi Glucuronide diffusion extracellular to periplasm | Paroxetine Mi Glucuronide [extracellular space] ⇌ Paroxetine Mi Glucuronide [periplasm] | several | - | - | -
Glucuronate transport in via proton symport Paroxetine Mi Glucuronide, periplasmatic | H+ [periplasm] + Paroxetine Mi Glucuronide [periplasm] → H+ [cytosol] + Paroxetine Mi Glucuronide [cytosol] | several | - | - | -
beta-glucuronidase reaction product export Paroxetine Mi, periplasmatic | Paroxetine Mi [cytosol] → Paroxetine Mi [periplasm] | several | - | - | -
Paroxetine Mi diffusion extracellular to periplasm | Paroxetine Mi [extracellular space] ⇌ Paroxetine Mi [periplasm] | several | - | - | -
pitavastatin-glucuronide diffusion extracellular to periplasm | pitavastatin-glucuronide [extracellular space] ⇌ pitavastatin-glucuronide [periplasm] | several | - | - | -
Glucuronate transport in via proton symport pitavastatin-glucuronide, periplasmatic | H+ [periplasm] + pitavastatin-glucuronide [periplasm] → H+ [cytosol] + pitavastatin-glucuronide [cytosol] | several | - | - | -
beta-glucuronidase reaction product export pitavastatin, periplasmatic | pitavastatin [cytosol] → pitavastatin [periplasm] | several | - | - | -
pitavastatin diffusion extracellular to periplasm | pitavastatin [extracellular space] ⇌ pitavastatin [periplasm] | several | - | - | -
pravastatin glucuronide diffusion extracellular to periplasm | pravastatin glucuronide [extracellular space] ⇌ pravastatin glucuronide [periplasm] | several | - | - | -
Glucuronate transport in via proton symport pravastatin glucuronide, periplasmatic | H+ [periplasm] + pravastatin glucuronide [periplasm] → H+ [cytosol] + pravastatin glucuronide [cytosol] | several | - | - | -
beta-glucuronidase reaction product export pravastatin, periplasmatic | pravastatin [cytosol] → pravastatin [periplasm] | several | - | - | -
pravastatin diffusion extracellular to periplasm | pravastatin [extracellular space] ⇌ pravastatin [periplasm] | several | - | - | -
Pyridoxamine diffusion extracellular to periplasm | Pyridoxamine [extracellular space] ⇌ Pyridoxamine [periplasm] | several | - | - | -
Pyridoxamine transport via ECF transporter, periplasmatic | ATP [cytosol] + H2O [cytosol] + Pyridoxamine [periplasm] → ADP [cytosol] + H+ [cytosol] + phosphate [cytosol] + Pyridoxamine [cytosol] | several | - | - | -
Pyridoxine diffusion extracellular to periplasm | Pyridoxine [extracellular space] ⇌ Pyridoxine [periplasm] | several | - | - | -
Pyridoxine transport via ECF transporter, periplasmatic | ATP [cytosol] + H2O [cytosol] + Pyridoxine [periplasm] → ADP [cytosol] + H+ [cytosol] + phosphate [cytosol] + Pyridoxine [cytosol] | several | - | - | -
Pyridoxal diffusion extracellular to periplasm | Pyridoxal [extracellular space] ⇌ Pyridoxal [periplasm] | several | - | - | -
Pyridoxal transport via ECF transporter, periplasmatic | ATP [cytosol] + H2O [cytosol] + Pyridoxal [periplasm] → ADP [cytosol] + H+ [cytosol] + phosphate [cytosol] + Pyridoxal [cytosol] | several | - | - | -
Ubiquinone-8 diffusion extracellular to periplasm | Ubiquinone-8 [extracellular space] ⇌ Ubiquinone-8 [periplasm] | several | - | - | -
Lactam N-Glucuronide Of R406 diffusion extracellular to periplasm | Lactam N-Glucuronide Of R406 [extracellular space] ⇌ Lactam N-Glucuronide Of R406 [periplasm] | several | - | - | -
Glucuronate transport in via proton symport Lactam N-Glucuronide Of R406, periplasmatic | H+ [periplasm] + Lactam N-Glucuronide Of R406 [periplasm] → H+ [cytosol] + Lactam N-Glucuronide Of R406 [cytosol] | several | - | - | -
beta-glucuronidase reaction product export R406, periplasmatic | R406 [cytosol] → R406 [periplasm] | several | - | - | -
R406 diffusion extracellular to periplasm | R406 [extracellular space] ⇌ R406 [periplasm] | several | - | - | -
Glucuronide R529 diffusion extracellular to periplasm | Glucuronide R529 [extracellular space] ⇌ Glucuronide R529 [periplasm] | several | - | - | -
Glucuronate transport in via proton symport Glucuronide R529, periplasmatic | H+ [periplasm] + Glucuronide R529 [periplasm] → H+ [cytosol] + Glucuronide R529 [cytosol] | several | - | - | -
beta-glucuronidase reaction product export R529, periplasmatic | R529 [cytosol] → R529 [periplasm] | several | - | - | -
R529 diffusion extracellular to periplasm | R529 [extracellular space] ⇌ R529 [periplasm] | several | - | - | -
R788 (Fostamatinib) diffusion extracellular to periplasm | R788 (Fostamatinib) [extracellular space] ⇌ R788 (Fostamatinib) [periplasm] | several | - | - | -
regorafenib-N-?î?Ö-glucuronide diffusion extracellular to periplasm | regorafenib-N-ß-glucuronide [extracellular space] ⇌ regorafenib-N-ß-glucuronide [periplasm] | several | - | - | -
Glucuronate transport in via proton symport regorafenib-glucuronide, periplasmatic | H+ [periplasm] + regorafenib-N-ß-glucuronide [periplasm] → H+ [cytosol] + regorafenib-N-ß-glucuronide [cytosol] | several | - | - | -
beta-glucuronidase reaction product export regorafenib, periplasmatic | Regorafenib [cytosol] → Regorafenib [periplasm] | several | - | - | -
Regorafenib diffusion extracellular to periplasm | Regorafenib [extracellular space] ⇌ Regorafenib [periplasm] | several | - | - | -
Repaglinide Acyl-Beta-D-Glucuronide diffusion extracellular to periplasm | Repaglinide Acyl-Beta-D-Glucuronide [extracellular space] ⇌ Repaglinide Acyl-Beta-D-Glucuronide [periplasm] | several | - | - | -
Glucuronate transport in via proton symport Repaglinide Acyl-Beta-D-Glucuronide, periplasmatic | H+ [periplasm] + Repaglinide Acyl-Beta-D-Glucuronide [periplasm] → H+ [cytosol] + Repaglinide Acyl-Beta-D-Glucuronide [cytosol] | several | - | - | -
beta-glucuronidase reaction product export Repaglinide, periplasmatic | Repaglinide [cytosol] → Repaglinide [periplasm] | several | - | - | -
Repaglinide diffusion extracellular to periplasm | Repaglinide [extracellular space] ⇌ Repaglinide [periplasm] | several | - | - | -
Riboflavin diffusion extracellular to periplasm | Riboflavin [extracellular space] ⇌ Riboflavin [periplasm] | several | - | - | -
riboflavin transport in via proton symport reversible, periplasmatic | H+ [periplasm] + Riboflavin [periplasm] ⇌ H+ [cytosol] + Riboflavin [cytosol] | several | - | - | -
D-ribose diffusion extracellular to periplasm | D-ribose [extracellular space] ⇌ D-ribose [periplasm] | several | - | - | -
D-ribose transport via ABC system, periplasmatic | ATP [cytosol] + H2O [cytosol] + D-ribose [periplasm] → ADP [cytosol] + H+ [cytosol] + phosphate [cytosol] + D-ribose [cytosol] | several | 3.6.3.17 | - | -
D-ribose transport out via ABC system, periplasmatic | ATP [cytosol] + H2O [cytosol] + D-ribose [cytosol] → ADP [cytosol] + H+ [cytosol] + phosphate [cytosol] + D-ribose [periplasm] | several | - | - | -
L-Rhamnose diffusion extracellular to periplasm | L-Rhamnose [extracellular space] ⇌ L-Rhamnose [periplasm] | several | - | - | -
L-rhamnose transport via proton symport, periplasmatic | H+ [periplasm] + L-Rhamnose [periplasm] ⇌ H+ [cytosol] + L-Rhamnose [cytosol] | several | - | - | -
SKF 104557 Carbamyl Glucuronide diffusion extracellular to periplasm | SKF 104557 Carbamyl Glucuronide [extracellular space] ⇌ SKF 104557 Carbamyl Glucuronide [periplasm] | several | - | - | -
Glucuronate transport in via proton symport SKF 104557 Carbamyl Glucuronide, periplasmatic | H+ [periplasm] + SKF 104557 Carbamyl Glucuronide [periplasm] → H+ [cytosol] + SKF 104557 Carbamyl Glucuronide [cytosol] | several | - | - | -
beta-glucuronidase reaction product export SKF 104557  (N-Despropyl Ropinirole), periplasmatic | SKF 104557 (N-Despropyl Ropinirole) [cytosol] → SKF 104557 (N-Despropyl Ropinirole) [periplasm] | several | - | - | -
SKF 104557  (N-Despropyl Ropinirole) diffusion extracellular to periplasm | SKF 104557 (N-Despropyl Ropinirole) [extracellular space] ⇌ SKF 104557 (N-Despropyl Ropinirole) [periplasm] | several | - | - | -
SKF 96990 Glucuronide diffusion extracellular to periplasm | SKF 96990 Glucuronide [extracellular space] ⇌ SKF 96990 Glucuronide [periplasm] | several | - | - | -
Glucuronate transport in via proton symport SKF 96990 Glucuronide, periplasmatic | H+ [periplasm] + SKF 96990 Glucuronide [periplasm] → H+ [cytosol] + SKF 96990 Glucuronide [cytosol] | several | - | - | -
beta-glucuronidase reaction product export SKF 96990, periplasmatic | SKF 96990 [cytosol] → SKF 96990 [periplasm] | several | - | - | -
SKF 96990 diffusion extracellular to periplasm | SKF 96990 [extracellular space] ⇌ SKF 96990 [periplasm] | several | - | - | -
SKF 89124 Glucuronide diffusion extracellular to periplasm | SKF 89124 Glucuronide [extracellular space] ⇌ SKF 89124 Glucuronide [periplasm] | several | - | - | -
Glucuronate transport in via proton symport SKF 89124 Glucuronide, periplasmatic | H+ [periplasm] + SKF 89124 Glucuronide [periplasm] → H+ [cytosol] + SKF 89124 Glucuronide [cytosol] | several | - | - | -
beta-glucuronidase reaction product export Hydroxy Ropinirole, periplasmatic | Hydroxy Ropinirole [cytosol] → Hydroxy Ropinirole [periplasm] | several | - | - | -
Hydroxy Ropinirole diffusion extracellular to periplasm | Hydroxy Ropinirole [extracellular space] ⇌ Hydroxy Ropinirole [periplasm] | several | - | - | -
rosuvastatin-glucuronide diffusion extracellular to periplasm | rosuvastatin-glucuronide [extracellular space] ⇌ rosuvastatin-glucuronide [periplasm] | several | - | - | -
Glucuronate transport in via proton symport rosuvastatin-glucuronide, periplasmatic | H+ [periplasm] + rosuvastatin-glucuronide [periplasm] → H+ [cytosol] + rosuvastatin-glucuronide [cytosol] | several | - | - | -
beta-glucuronidase reaction product export rosuvastatin, periplasmatic | rosuvastatin [cytosol] → rosuvastatin [periplasm] | several | - | - | -
rosuvastatin diffusion extracellular to periplasm | rosuvastatin [extracellular space] ⇌ rosuvastatin [periplasm] | several | - | - | -
R-6-Hydroxywarfarin Glucuronate diffusion extracellular to periplasm | R-6-Hydroxywarfarin Glucuronate [extracellular space] ⇌ R-6-Hydroxywarfarin Glucuronate [periplasm] | several | - | - | -
Glucuronate transport in via proton symport R-6-Hydroxywarfarin Glucuronate, periplasmatic | R-6-Hydroxywarfarin Glucuronate [periplasm] + H+ [periplasm] → R-6-Hydroxywarfarin Glucuronate [cytosol] + H+ [cytosol] | several | - | - | -
beta-glucuronidase reaction product export R-6-Hydroxywarfarin, periplasmatic | R-6-Hydroxywarfarin [cytosol] → R-6-Hydroxywarfarin [periplasm] | several | - | - | -
R-6-Hydroxywarfarin diffusion extracellular to periplasm | R-6-Hydroxywarfarin [extracellular space] ⇌ R-6-Hydroxywarfarin [periplasm] | several | - | - | -
R-7-Hydroxy Warfarin Glucuronate diffusion extracellular to periplasm | R-7-Hydroxy Warfarin Glucuronate [extracellular space] ⇌ R-7-Hydroxy Warfarin Glucuronate [periplasm] | several | - | - | -
Glucuronate transport in via proton symport R-7-Hydroxy Warfarin Glucuronate, periplasmatic | R-7-Hydroxy Warfarin Glucuronate [periplasm] + H+ [periplasm] → R-7-Hydroxy Warfarin Glucuronate [cytosol] + H+ [cytosol] | several | - | - | -
beta-glucuronidase reaction product export R-7-Hydroxywarfarin, periplasmatic | R-7-Hydroxywarfarin [cytosol] → R-7-Hydroxywarfarin [periplasm] | several | - | - | -
R-7-Hydroxywarfarin diffusion extracellular to periplasm | R-7-Hydroxywarfarin [extracellular space] ⇌ R-7-Hydroxywarfarin [periplasm] | several | - | - | -
R-8-Hydroxywarfarin Glucuronate diffusion extracellular to periplasm | R-8-Hydroxywarfarin Glucuronate [extracellular space] ⇌ R-8-Hydroxywarfarin Glucuronate [periplasm] | several | - | - | -
Glucuronate transport in via proton symport R-8-Hydroxywarfarin Glucuronate, periplasmatic | R-8-Hydroxywarfarin Glucuronate [periplasm] + H+ [periplasm] → R-8-Hydroxywarfarin Glucuronate [cytosol] + H+ [cytosol] | several | - | - | -
beta-glucuronidase reaction product export R-8-Hydroxywarfarin, periplasmatic | R-8-Hydroxywarfarin [cytosol] → R-8-Hydroxywarfarin [periplasm] | several | - | - | -
R-8-Hydroxywarfarin diffusion extracellular to periplasm | R-8-Hydroxywarfarin [extracellular space] ⇌ R-8-Hydroxywarfarin [periplasm] | several | - | - | -
Salicin diffusion extracellular to periplasm | Salicin [extracellular space] ⇌ Salicin [periplasm] | several | - | - | -
salicin transport via PEP:Pyr PTS, periplasmatic | Phosphoenolpyruvate [cytosol] + Salicin [periplasm] → Pyruvate [cytosol] + Salicin 6-phosphate [cytosol] | several | - | - | -
D-glucitol diffusion extracellular to periplasm | D-glucitol [extracellular space] ⇌ D-glucitol [periplasm] | several | - | - | -
D sorbitol transport via PEPPyr PTS, periplasmatic | Phosphoenolpyruvate [cytosol] + D-glucitol [periplasm] → Pyruvate [cytosol] + D-Sorbitol 6-phosphate [cytosol] | several | - | - | -
beta-glucuronidase reaction product export Sb-611855 (Intermediate Of M3), periplasmatic | Sb-611855 (Intermediate Of M3) [cytosol] → Sb-611855 (Intermediate Of M3) [periplasm] | several | - | - | -
Sb-611855 (Intermediate Of M3) diffusion extracellular to periplasm | Sb-611855 (Intermediate Of M3) [extracellular space] ⇌ Sb-611855 (Intermediate Of M3) [periplasm] | several | - | - | -
beta-glucuronidase reaction product export Sb_Y (Intermediate Of M4), periplasmatic | Sb_Y (Intermediate Of M4) [cytosol] → Sb_Y (Intermediate Of M4) [periplasm] | several | - | - | -